Pathway: 2-Oxocarboxylic acid metabolism - Candidatus Moanibacter tarae
KEGG pathway mtar01210
Organism: Candidatus Moanibacter tarae (Prokaryotes > Bacteria > Verrucomicrobiota > Moanibacter)
Derived from the reference map by orthology, which does not show that the pathway is active here.
Class: Pathway map

2-Oxocarboxylic acids, also called 2-oxo acids and alpha-keto acids, are the most elementary set of metabolites that includes pyruvate (2-oxopropanoate), 2-oxobutanoate, oxaloacetate (2-oxosuccinate) and 2-oxoglutarate. This diagram illustrates the architecture of chain extension and modification reaction modules for 2-oxocarboxylic acids. The chain extension module RM001 is a tricarboxylic pathway where acetyl-CoA derived carbon is used to extend the chain length by one. The chain modification modules RM002 (including RM032) and RM033, together with a reductive amination step (RC00006 or RC00036), generate basic and branched-chain amino acids, respectively. The modification module RM030 is used in the biosynthesis of glucosinolates, a class of plant secondary metabolites, for conversion to oxime followed by addition of thio-glucose moiety. Furthermore, the chain extension from 2-oxoadipate to 2-oxosuberate is followed by coenzyme B biosynthesis in methonogenic archaea.

## Valine/isoleucine biosynthesis, pyruvate => valine / 2-oxobutanoate => isoleucine (module M00019, complete in this genome)
Step 1: Pyruvate => (S)-2-Acetolactate. (S)-2-Acetolactate + CO2 <=> 2 Pyruvate (R00226, EC 2.2.1.6). Catalysed by acetolactate synthase I/II/III large subunit: ilvB_1 (DF168_00360), aruI (DF168_00364), ilvB_2 (DF168_00394), ilvI_2 (DF168_00399), ilvI_4 (DF168_01196), ilvB1 (DF168_01865); acetolactate synthase I/III small subunit: ilvH (DF168_00632).
Step 2: (S)-2-Acetolactate <=> 3-Hydroxy-3-methyl-2-oxobutanoic acid (R05071, EC 1.1.1.86). Catalysed by ketol-acid reductoisomerase: ilvC (DF168_00633).
Step 3: 3-Hydroxy-3-methyl-2-oxobutanoic acid => (R)-2,3-Dihydroxy-3-methylbutanoate. (R)-2,3-Dihydroxy-3-methylbutanoate + NADP+ <=> 3-Hydroxy-3-methyl-2-oxobutanoic acid + NADPH + H+ (R04440, EC 1.1.1.86). Catalysed by ketol-acid reductoisomerase: ilvC.
* Alternative to steps 2-3: (S)-2-Acetolactate => (R)-2,3-Dihydroxy-3-methylbutanoate. (R)-2,3-Dihydroxy-3-methylbutanoate + NADP+ <=> (S)-2-Acetolactate + NADPH + H+ (R04439, EC 1.1.1.86). Catalysed by ketol-acid reductoisomerase: ilvC.
Step 4: (R)-2,3-Dihydroxy-3-methylbutanoate => 3-Methyl-2-oxobutanoic acid. (R)-2,3-Dihydroxy-3-methylbutanoate <=> 3-Methyl-2-oxobutanoic acid + H2O (R04441, EC 4.2.1.9). Catalysed by dihydroxy-acid dehydratase: ilvD (DF168_01713).
Step 5: 3-Methyl-2-oxobutanoic acid <=> L-Valine. L-Valine + 2-Oxoglutarate <=> 3-Methyl-2-oxobutanoic acid + L-Glutamate (R01214, EC 2.6.1.42). Catalysed by branched-chain amino acid aminotransferase: ilvE_1 (DF168_00296), ilvE_2 (DF168_01272), ilvE_3 (DF168_01563).
Step 6: New starting compound: 2-Oxobutanoate => (S)-2-Aceto-2-hydroxybutanoate. Pyruvate + 2-Oxobutanoate <=> (S)-2-Aceto-2-hydroxybutanoate + CO2 (R08648, EC 2.2.1.6). Catalysed by acetolactate synthase I/II/III large subunit: ilvB_1, aruI, ilvB_2, ilvI_2, ilvI_4, ilvB1; acetolactate synthase I/III small subunit: ilvH.
Step 7: (S)-2-Aceto-2-hydroxybutanoate <=> (R)-3-Hydroxy-3-methyl-2-oxopentanoate (R05069, EC 1.1.1.86). Catalysed by ketol-acid reductoisomerase: ilvC.
Step 8: (R)-3-Hydroxy-3-methyl-2-oxopentanoate => (R)-2,3-Dihydroxy-3-methylpentanoate. (R)-2,3-Dihydroxy-3-methylpentanoate + NADP+ <=> (R)-3-Hydroxy-3-methyl-2-oxopentanoate + NADPH + H+ (R05068, EC 1.1.1.86). Catalysed by ketol-acid reductoisomerase: ilvC.
Step 9: (R)-2,3-Dihydroxy-3-methylpentanoate => (S)-3-Methyl-2-oxopentanoic acid. (R)-2,3-Dihydroxy-3-methylpentanoate <=> (S)-3-Methyl-2-oxopentanoic acid + H2O (R05070, EC 4.2.1.9). Catalysed by dihydroxy-acid dehydratase: ilvD.
Step 10: (S)-3-Methyl-2-oxopentanoic acid <=> L-Isoleucine. L-Isoleucine + 2-Oxoglutarate <=> (S)-3-Methyl-2-oxopentanoic acid + L-Glutamate (R02199, EC 2.6.1.42). Catalysed by branched-chain amino acid aminotransferase: ilvE_1, ilvE_2, ilvE_3.

## Citrate cycle, first carbon oxidation, oxaloacetate => 2-oxoglutarate (module M00010, complete in this genome)
Step 1: Oxaloacetate + Acetyl-CoA => Citrate. Citrate + CoA <=> Acetyl-CoA + H2O + Oxaloacetate (R00351, EC 2.3.3.1, 2.3.3.5). Catalysed by citrate synthase: gltA2 (DF168_00578); 2-methylcitrate synthase: prpC (DF168_01805).
Step 2: Citrate => Isocitrate. Citrate <=> cis-Aconitate + H2O (R01325, EC 4.2.1.3). Catalysed by aconitate hydratase: acn (DF168_00911). Then: Isocitrate <=> cis-Aconitate + H2O (R01900, EC 4.2.1.3). Catalysed by aconitate hydratase: acn. Alternatively: Citrate <=> Isocitrate (R01324, EC 4.2.1.3). Catalysed by aconitate hydratase: acn.
Step 3: Isocitrate => 2-Oxoglutarate. Isocitrate + NADP+ <=> Oxalosuccinate + NADPH + H+ (R01899, EC 1.1.1.42). Catalysed by isocitrate dehydrogenase: icd (DF168_00879). Then: Oxalosuccinate <=> 2-Oxoglutarate + CO2 (R00268, EC 1.1.1.42). Catalysed by isocitrate dehydrogenase: icd. Alternatively: Isocitrate + NADP+ <=> 2-Oxoglutarate + CO2 + NADPH + H+ (R00267, EC 1.1.1.42). Catalysed by isocitrate dehydrogenase: icd.

## Ornithine biosynthesis, glutamate => ornithine (module M00028, complete in this genome)
Step 1: L-Glutamate => N-Acetyl-L-glutamate. Acetyl-CoA + L-Glutamate <=> CoA + N-Acetyl-L-glutamate (R00259, EC 2.3.1.1). Catalysed by glutamate N-acetyltransferase / amino-acid N-acetyltransferase: argJ (DF168_00933).
Step 2: N-Acetyl-L-glutamate => N-Acetyl-L-glutamate 5-phosphate. ATP + N-Acetyl-L-glutamate <=> ADP + N-Acetyl-L-glutamate 5-phosphate (R02649, EC 2.7.2.8). Catalysed by acetylglutamate kinase: argB (DF168_00934).
Step 3: N-Acetyl-L-glutamate 5-phosphate => N-Acetyl-L-glutamate 5-semialdehyde. N-Acetyl-L-glutamate 5-semialdehyde + Orthophosphate + NADP+ <=> N-Acetyl-L-glutamate 5-phosphate + NADPH + H+ (R03443, EC 1.2.1.38). Catalysed by N-acetyl-gamma-glutamyl-phosphate reductase: argC (DF168_00932).
Step 4: N-Acetyl-L-glutamate 5-semialdehyde => N-Acetylornithine. N-Acetylornithine + 2-Oxoglutarate <=> N-Acetyl-L-glutamate 5-semialdehyde + L-Glutamate (R02283, EC 2.6.1.11). Catalysed by acetylornithine/N-succinyldiaminopimelate aminotransferase: argD (DF168_00935).
Step 5: N-Acetylornithine => L-Ornithine. N-Acetylornithine + H2O <=> Acetate + L-Ornithine (R00669, EC 3.5.1.16). Catalysed by acetylornithine deacetylase: argE_1 (DF168_00314), argE_2 (DF168_01840). Alternatively: N-Acetylornithine + L-Glutamate <=> L-Ornithine + N-Acetyl-L-glutamate (R02282, EC 2.3.1.35). Catalysed by glutamate N-acetyltransferase / amino-acid N-acetyltransferase: argJ.

## Leucine biosynthesis, 2-oxoisovalerate => 2-oxoisocaproate (module M00432, complete in this genome)
Step 1: 3-Methyl-2-oxobutanoic acid + Acetyl-CoA => alpha-Isopropylmalate. alpha-Isopropylmalate + CoA <=> Acetyl-CoA + 3-Methyl-2-oxobutanoic acid + H2O (R01213, EC 2.3.3.13). Catalysed by 2-isopropylmalate synthase: cimA (DF168_00823), leuA (DF168_01059).
Step 2: alpha-Isopropylmalate => (2R,3S)-3-Isopropylmalate. alpha-Isopropylmalate <=> 2-Isopropylmaleate + H2O (R03968, EC 4.2.1.33). Catalysed by 3-isopropylmalate/(R)-2-methylmalate dehydratase large subunit: leuC (DF168_00353); 3-isopropylmalate/(R)-2-methylmalate dehydratase small subunit: leuD (DF168_00354). Then: (2R,3S)-3-Isopropylmalate <=> 2-Isopropylmaleate + H2O (R04001, EC 4.2.1.33). Catalysed by 3-isopropylmalate/(R)-2-methylmalate dehydratase large subunit: leuC; 3-isopropylmalate/(R)-2-methylmalate dehydratase small subunit: leuD.
Step 3: (2R,3S)-3-Isopropylmalate => 4-Methyl-2-oxopentanoate. (2R,3S)-3-Isopropylmalate + NAD+ <=> (2S)-2-Isopropyl-3-oxosuccinate + NADH + H+ (R04426, EC 1.1.1.85). Catalysed by 3-isopropylmalate dehydrogenase: leuB (DF168_00827). Then: 4-Methyl-2-oxopentanoate + CO2 <=> (2S)-2-Isopropyl-3-oxosuccinate (R01652). Non-enzymatic.

## Isoleucine biosynthesis, pyruvate => 2-oxobutanoate (module M00535, partly present)
Step 1: Pyruvate => (R)-2-Methylmalate. Reaction R07399. No gene is listed for this step.
Step 2: (R)-2-Methylmalate => 2-Methylmaleate. (R)-2-Methylmalate <=> 2-Methylmaleate + H2O (R03896, EC 4.2.1.35). Catalysed by 3-isopropylmalate/(R)-2-methylmalate dehydratase large subunit: leuC; 3-isopropylmalate/(R)-2-methylmalate dehydratase small subunit: leuD.
Step 3: 2-Methylmaleate => D-erythro-3-Methylmalate. 2-Methylmaleate + H2O <=> D-erythro-3-Methylmalate (R03898, EC 4.2.1.35). Catalysed by 3-isopropylmalate/(R)-2-methylmalate dehydratase large subunit: leuC; 3-isopropylmalate/(R)-2-methylmalate dehydratase small subunit: leuD.
Step 4: D-erythro-3-Methylmalate => 2-Oxobutanoate. 2-Oxobutanoate + CO2 + NADH + H+ <=> D-erythro-3-Methylmalate + NAD+ (R00994, EC 1.1.1.85). Catalysed by 3-isopropylmalate dehydrogenase: leuB.

## Further reactions
* L-Aspartate => 4-Phospho-L-aspartate. ATP + L-Aspartate <=> ADP + 4-Phospho-L-aspartate (R00480, EC 2.7.2.4). Catalysed by aspartate kinase: lysC (DF168_00821).
* 4-Phospho-L-aspartate => L-Aspartate 4-semialdehyde. L-Aspartate 4-semialdehyde + Orthophosphate + NADP+ <=> 4-Phospho-L-aspartate + NADPH + H+ (R02291, EC 1.2.1.11). Catalysed by aspartate-semialdehyde dehydrogenase: asd (DF168_00630).
* 2-Oxoglutarate => Succinyl-CoA. 2 Reduced ferredoxin + Succinyl-CoA + CO2 + 2 H+ <=> 2 Oxidized ferredoxin + 2-Oxoglutarate + CoA (R01197, EC 1.2.7.11, 1.2.7.3). Catalysed by 2-oxoglutarate/2-oxoacid ferredoxin oxidoreductase subunit alpha: korA_1 (DF168_00638), korA_2 (DF168_02088); 2-oxoglutarate/2-oxoacid ferredoxin oxidoreductase subunit beta: korB_1 (DF168_00637), korB_2 (DF168_02089).
* 2-Oxoglutarate => Succinyl-CoA. 2-Oxoglutarate + CoA + NAD+ <=> Succinyl-CoA + CO2 + NADH + H+ (R08549, EC 1.2.1.105). Catalysed by dihydrolipoyl dehydrogenase: DF168_01892.
* 2-Oxoadipate => Glutaryl-CoA. 2-Oxoadipate + CoA + NAD+ <=> Glutaryl-CoA + CO2 + NADH + H+ (R01933, EC 1.2.1.-). Catalysed by dihydrolipoyl dehydrogenase: DF168_01892.
* 2-Oxoadipate <=> L-2-Aminoadipate. L-2-Aminoadipate + 2-Oxoglutarate <=> 2-Oxoadipate + L-Glutamate (R01939, EC 2.6.1.39). Catalysed by 2-aminoadipate transaminase: lysN_1 (DF168_01455), lysN_2 (DF168_01496).
* Pyruvate => Acetyl-CoA. Pyruvate + CoA + NAD+ <=> Acetyl-CoA + CO2 + NADH + H+ (R00209, EC 1.2.1.104). Catalysed by dihydrolipoyl dehydrogenase: DF168_01892; pyruvate dehydrogenase E2 component (dihydrolipoyllysine-residue acetyltransferase): pdhC_1 (DF168_00277), pdhC_2 (DF168_01318).
* Pyruvate => Acetyl-CoA. 2 Reduced ferredoxin + Acetyl-CoA + CO2 + 2 H+ <=> 2 Oxidized ferredoxin + Pyruvate + CoA (R01196, EC 1.2.7.11). Catalysed by 2-oxoglutarate/2-oxoacid ferredoxin oxidoreductase subunit alpha: korA_1, korA_2; 2-oxoglutarate/2-oxoacid ferredoxin oxidoreductase subunit beta: korB_1, korB_2.
* 3-Methyl-2-oxobutanoic acid => 2-Methylpropanoyl-CoA. 3-Methyl-2-oxobutanoic acid + CoA + NAD+ <=> 2-Methylpropanoyl-CoA + CO2 + NADH + H+ (R01210, EC 1.2.1.25). Catalysed by dihydrolipoyl dehydrogenase: DF168_01892; 2-oxoisovalerate dehydrogenase E1 component: bfmBAB (DF168_01317).
* 2-Oxobutanoate <=> (S)-2-Aminobutanoate. (S)-2-Aminobutanoate + 2-Oxoglutarate <=> 2-Oxobutanoate + L-Glutamate (R10991, EC 2.6.1.42). Catalysed by branched-chain amino acid aminotransferase: ilvE_1, ilvE_2, ilvE_3.
* (S)-3-Methyl-2-oxopentanoic acid => (S)-2-Methylbutanoyl-CoA. (S)-3-Methyl-2-oxopentanoic acid + CoA + NAD+ <=> (S)-2-Methylbutanoyl-CoA + CO2 + NADH + H+ (R03171, EC 1.2.1.25). Catalysed by dihydrolipoyl dehydrogenase: DF168_01892; 2-oxoisovalerate dehydrogenase E1 component: bfmBAB.
* alpha-Isopropylmalate => (2R,3S)-3-Isopropylmalate. (2R,3S)-3-Isopropylmalate <=> alpha-Isopropylmalate (R10170, EC 4.2.1.33). Catalysed by 3-isopropylmalate/(R)-2-methylmalate dehydratase large subunit: leuC; 3-isopropylmalate/(R)-2-methylmalate dehydratase small subunit: leuD.
* (2R,3S)-3-Isopropylmalate => 4-Methyl-2-oxopentanoate. (2R,3S)-3-Isopropylmalate + NAD+ <=> 4-Methyl-2-oxopentanoate + CO2 + NADH + H+ (R10052, EC 1.1.1.85). Catalysed by 3-isopropylmalate dehydrogenase: leuB.
* 4-Methyl-2-oxopentanoate <=> L-Leucine. L-Leucine + 2-Oxoglutarate <=> 4-Methyl-2-oxopentanoate + L-Glutamate (R01090, EC 2.6.1.42). Catalysed by branched-chain amino acid aminotransferase: ilvE_1, ilvE_2, ilvE_3.
* 4-Methyl-2-oxopentanoate => 3-Methylbutanoyl-CoA. 4-Methyl-2-oxopentanoate + CoA + NAD+ <=> 3-Methylbutanoyl-CoA + CO2 + NADH + H+ (R01651, EC 1.2.1.25). Catalysed by dihydrolipoyl dehydrogenase: DF168_01892; 2-oxoisovalerate dehydrogenase E1 component: bfmBAB.
* L-Alanine <=> Pyruvate. L-Alanine + Glyoxylate <=> Pyruvate + Glycine (R00369, EC 2.6.1.44, 2.6.1.-). Catalysed by alanine-glyoxylate transaminase / serine-glyoxylate transaminase / serine-pyruvate transaminase: sgaA (DF168_00222), pucG (DF168_00649); 2-aminoadipate transaminase: lysN_1, lysN_2.
* 2-(2'-Methylthio)ethylmalic acid <=> 3-(2'-Methylthio)ethylmalic acid (R08620, EC 4.2.1.170). Catalysed by 3-isopropylmalate/(R)-2-methylmalate dehydratase large subunit: leuC.
* Links 2-Oxo-5-methylthiopentanoic acid and Homomethionine. 2-Oxo-5-methylthiopentanoic acid + L-Amino acid <=> Homomethionine + 2-Oxo acid (R08622, EC 2.6.1.-). Catalysed by branched-chain amino acid aminotransferase: ilvE_1, ilvE_2, ilvE_3.
* 2-(3'-Methylthio)propylmalic acid <=> 3-(3'-Methylthio)propylmalic acid (R08624, EC 4.2.1.170). Catalysed by 3-isopropylmalate/(R)-2-methylmalate dehydratase large subunit: leuC.
* Links 2-Oxo-6-methylthiohexanoic acid and Dihomomethionine. 2-Oxo-6-methylthiohexanoic acid + L-Amino acid <=> Dihomomethionine + 2-Oxo acid (R08626, EC 2.6.1.-). Catalysed by branched-chain amino acid aminotransferase: ilvE_1, ilvE_2, ilvE_3.
* 2-(4'-Methylthio)butylmalic acid <=> 3-(4'-Methylthio)butylmalic acid (R08628, EC 4.2.1.170). Catalysed by 3-isopropylmalate/(R)-2-methylmalate dehydratase large subunit: leuC.
* 2-(5'-Methylthio)pentylmalic acid <=> 3-(5'-Methylthio)pentylmalic acid (R08634, EC 4.2.1.170). Catalysed by 3-isopropylmalate/(R)-2-methylmalate dehydratase large subunit: leuC.
* 2-(6'-Methylthio)hexylmalic acid <=> 3-(6'-Methylthio)hexylmalic acid (R08641, EC 4.2.1.170). Catalysed by 3-isopropylmalate/(R)-2-methylmalate dehydratase large subunit: leuC.
* 2-(7'-Methylthio)heptylmalic acid <=> 3-(7'-Methylthio)heptylmalic acid (R08645, EC 4.2.1.170). Catalysed by 3-isopropylmalate/(R)-2-methylmalate dehydratase large subunit: leuC.

## Modules complete in this genome
* Valine/isoleucine biosynthesis, pyruvate => valine / 2-oxobutanoate => isoleucine (M00019)
* Ornithine biosynthesis, glutamate => ornithine (M00028)
* Citrate cycle, first carbon oxidation, oxaloacetate => 2-oxoglutarate (M00010)
* Citrate cycle, second carbon oxidation, 2-oxoglutarate => oxaloacetate (M00011)
* Leucine biosynthesis, 2-oxoisovalerate => 2-oxoisocaproate (M00432)
